# Cardiolipin Biosynthesis CL(22:5(4Z,7Z,10Z,13Z,16Z)/18:4(6Z,9Z,12Z,15Z)/22:5(4Z,7Z,10Z,13Z,16Z)/20:3(11Z,14Z,17Z)) (SMP0708636)

Organism: Rattus norvegicus
Category: Metabolite Pathway / Metabolic

## Summary
Cardiolipin (CL) is an important component of the inner mitochondrial membrane where it constitutes about 20% of the total lipid composition. It is essential for the optimal function of numerous enzymes that are involved in mitochondrial energy metabolism (Wikipedia). Cardiolipin biosynthesis occurs mainly in the mitochondria, but there also exists an alternative synthesis route for CDP-diacylglycerol that takes place in the endoplasmic reticulum. This second route may supplement this pathway. All membrane-localized enzymes are coloured dark green in the image. First, dihydroxyacetone phosphate (or glycerone phosphate) from glycolysis is used by the cytosolic enzyme glycerol-3-phosphate dehydrogenase [NAD(+)] to synthesize sn-glycerol 3-phosphate. Second, the mitochondrial outer membrane enzyme glycerol-3-phosphate acyltransferase esterifies an acyl-group to the sn-1 position of sn-glycerol 3-phosphate to form 1-acyl-sn-glycerol 3-phosphate (lysophosphatidic acid or LPA). Third, the enzyme 1-acyl-sn-glycerol-3-phosphate acyltransferase converts LPA into phosphatidic acid (PA or 1,2-diacyl-sn-glycerol 3-phosphate) by esterifying an acyl-group to the sn-2 position of the glycerol backbone. PA is then transferred to the inner mitochondrial membrane to continue cardiolipin synthesis. Fourth, magnesium-dependent phosphatidate cytidylyltransferase catalyzes the conversion of PA into CDP-diacylglycerol. Fifth, CDP-diacylglycerol--glycerol-3-phosphate 3-phosphatidyltransferase synthesizes phosphatidylglycerophosphate (PGP). Sixth, phosphatidylglycerophosphatase and protein-tyrosine phosphatase dephosphorylates PGP to form phosphatidylglycerol (PG). Last, cardiolipin synthase catalyzes the synthesis of cardiolipin by transferring a phosphatidyl group from a second CDP-diacylglycerol to PG. It requires a divalent metal cation cofactor.

## References
PMID 15057822, PMID 22673903, PMID 15489334, PMID 15632090